One subsystem of Lahtvee2016 - Automatically generated model for S. cerevisiae - temp36_2 (BioModels MODEL1511100026), a genome-scale metabolic model of Saccharomyces cerevisiae: 19 reactions.

1. Phosphoribosylaminoimidazole-succinocarboxamide synthase, EC 6.3.2.6
   ATP + L-aspartate + 1-(5-phospho-D-ribosyl)-5-amino-4-imidazolecarboxylate <-> ADP + (2S)-2-[5-amino-1-(5-phospho-beta-D-ribosyl)imidazole-4-carboxamido]succinic acid + phosphate  (cytosol)

2. Adenylosuccinate lyase, EC 4.3.2.2
   (2S)-2-[5-amino-1-(5-phospho-beta-D-ribosyl)imidazole-4-carboxamido]succinic acid <-> fumarate + 5-amino-1-(5-phospho-D-ribosyl)imidazole-4-carboxamide  (cytosol)

3. Phosphoribosylaminoimidazolecarboxamide formyltransferase, EC 2.1.2.3
   10-formyltetrahydrofolate + 5-amino-1-(5-phospho-D-ribosyl)imidazole-4-carboxamide <-> 5-formamido-1-(5-phospho-D-ribosyl)imidazole-4-carboxamide + tetrahydrofolate  (cytosol)

4. IMP cyclohydrolase, EC 3.5.4.10
   5-formamido-1-(5-phospho-D-ribosyl)imidazole-4-carboxamide <-> IMP + H2O  (cytosol)

5. Adenylosuccinate synthetase, EC 6.3.4.4
   IMP + GTP + L-aspartate -> GDP + N6-(1,2-dicarboxyethyl)-AMP + phosphate  (cytosol)

6. Adenylosuccinate lyase, EC 4.3.2.2
   N6-(1,2-dicarboxyethyl)-AMP <-> AMP + fumarate  (cytosol)

7. Probable inosine-5'-monophosphate dehydrogenase IMD3, EC 1.1.1.205
   IMP + NAD(+) + H2O -> xanthosine 5'-phosphate + NADH  (cytosol)

8. GMP synthase [glutamine-hydrolyzing], EC 6.3.5.2
   xanthosine 5'-phosphate + ATP + L-glutamine + H2O -> AMP + GMP + L-glutamate + diphosphate  (cytosol)

9. Guanylate kinase, EC 2.7.4.8
   GMP + ATP <-> ADP + GDP  (cytosol)

10. Guanylate kinase, EC 2.7.4.8
   GMP + dATP <-> GDP + dADP  (cytosol)

11. Phosphoribosylaminoimidazole carboxylase, EC 4.1.1.21
   1-(5-phospho-D-ribosyl)-5-amino-4-imidazolecarboxylate <-> 5-amino-1-(5-phospho-D-ribosyl)imidazole + CO2  (cytosol)

12. Amidophosphoribosyltransferase, EC 2.4.2.14
   L-glutamine + 5-phospho-alpha-D-ribose 1-diphosphate + H2O -> 5-phospho-D-ribosylamine + L-glutamate + diphosphate  (cytosol)

13. Phosphoribosylamine--glycine ligase, EC 6.3.4.13
   ATP + glycine + 5-phospho-D-ribosylamine <-> ADP + N(1)-(5-phospho-D-ribosyl)glycinamide + phosphate  (cytosol)

14. Phosphoribosylglycinamide formyltransferase, EC 2.1.2.2
   10-formyltetrahydrofolate + N(1)-(5-phospho-D-ribosyl)glycinamide -> tetrahydrofolate + N(2)-formyl-N(1)-(5-phospho-D-ribosyl)glycinamide  (cytosol)

15. Phosphoribosylformylglycinamidine synthase, EC 6.3.5.3
   ATP + L-glutamine + N(2)-formyl-N(1)-(5-phospho-D-ribosyl)glycinamide + H2O -> ADP + L-glutamate + 2-formamido-N(1)-(5-phospho-D-ribosyl)acetamidine + phosphate  (cytosol)

16. Phosphoribosylformylglycinamidine cyclo-ligase, EC 6.3.3.1
   ATP + 2-formamido-N(1)-(5-phospho-D-ribosyl)acetamidine -> ADP + 5-amino-1-(5-phospho-D-ribosyl)imidazole + phosphate  (cytosol)

17. AMP deaminase, EC 3.5.4.6
   AMP + H2O -> IMP + NH3  (cytosol)

18. ATP adenylyltransferase, EC 2.7.7.53
   ADP + ATP -> P1,P4-bis(5'-adenosyl) tetraphosphate + phosphate  (cytosol)

19. Guanylate kinase, EC 2.7.4.8
   dGMP + ATP <-> dGDP + ADP  (cytosol)

Subsystem: Purine metabolism